1249615.4 (emmamglass/PATHGENN): Metabolism of xenobiotics by cytochrome P450
Organism: Mycobacterium tuberculosis K
20 reactions and 8 genes.
The model file names no subsystems; reactions are grouped by the subsystem or pathway that their identifiers have in BiGG, VMH, KEGG or MetaCyc, so a group may be only a fragment of its pathway.
Gene identifiers with a prefix, such as esi:Exig_1536, appear to be sequence matches in KEGG and can belong to other species.

reaction | equation | compartment | EC | gene rule | PMID
Trichloroethanol:NAD+ oxidoreductase | Chloral hydrate + NADH + H+ <-> Trichloroethanol + H2O + NAD | cytosol | 1.1.1.1 | esi:Exig_1536 or mtu:Rv1862 or bts:Btus_1061 or mtu:Rv1530 or mmic:RN08_0185 or mtu:Rv0162c or mtu:Rv0761c | -
glutathione-S-transferase | 2,3-Epoxyaflatoxin B1 + GSH <-> Aflatoxin B1exo-8,9-epoxide-GSH | cytosol | 2.5.1.18 | ccup:BKK81_23820 | -
1,1-Dichloroethylene-Epoxide:Glutathione S-(Chloroepoxyethyl)Transferase [2-(S-Glutathionyl)Acetyl-Chloride-Forming] | 2,2-Dichlorooxirane + GSH <-> 2-(S-Glutathionyl)acetyl chloride + Cl- + H+ | cytosol | 2.5.1.18 | ccup:BKK81_23820 | -
Trichloroethene:Glutathione S-(1,2-Dichlorovinyl)Transferase | TCE + GSH <-> DCVG + H+ + Cl- | cytosol | 2.5.1.18 | ccup:BKK81_23820 | -
2-(S-Glutathionyl)Acetyl-Chloride:Glutathione 2-(S-Glutathionyl)Acetyltransferase | GSH + 2-(S-Glutathionyl)acetyl chloride <-> 2-(S-Glutathionyl)acetyl glutathione + H+ + Cl- | cytosol | 2.5.1.18 | ccup:BKK81_23820 | -
Chloroacetyl-Chloride:Glutathione S-Chloroacetyltransferase | Chloroacetyl chloride + GSH <-> S-(2-Chloroacetyl)glutathione + H+ + Cl- | cytosol | 2.5.1.18 | ccup:BKK81_23820 | -
1-Nitro-5-Hydroxy-6-Glutathionyl-5,6-Dihydronaphthalene Glutathione-Lyase (Epoxide-Forming) | 1-Nitronaphthalene-5,6-oxide + GSH <-> 1-Nitro-5-hydroxy-6-glutathionyl-5,6-dihydronaphthalene | cytosol | 2.5.1.18 | ccup:BKK81_23820 | -
1-Nitro-7-Hydroxy-8-Glutathionyl-7,8-Dihydronaphthalene Glutathione-Lyase (Epoxide-Forming) | 1-Nitronaphthalene-7,8-oxide + GSH <-> 1-Nitro-7-hydroxy-8-glutathionyl-7,8-dihydronaphthalene | cytosol | 2.5.1.18 | ccup:BKK81_23820 | -
2,3-Dihydro-2-S-Glutathionyl-3-Hydroxy Bromobenzene Glutathione-Lyase (Epoxide-Forming) | Bromobenzene-2,3-oxide + GSH <-> 2,3-Dihydro-2-S-glutathionyl-3-hydroxy bromobenzene | cytosol | 2.5.1.18 | ccup:BKK81_23820 | -
7,8-dihydro-7-hydroxy-8-S-glutathionyl-benzo[a]pyrene hydrolase | Benzo[a]pyrene-cis-7,8-dihydrodiol + GSH <-> 7,8-Dihydro-7-hydroxy-8-S-glutathionyl-benzo[a]pyrene + H2O | cytosol | 2.5.1.18 | ccup:BKK81_23820 | -
(1S)-Hydroxy-(2S)-Glutathionyl-1,2-Dihydronaphthalene Glutathione-Lyase (Epoxide-Forming) | (1S,2R)-Naphthalene epoxide + GSH <-> (1S)-Hydroxy-(2S)-glutathionyl-1,2-dihydronaphthalene | cytosol | 2.5.1.18 | ccup:BKK81_23820 | -
S-(2,2-Dichloro-1-Hydroxy)Ethyl-Glutathione 2,2-Dichloroacetaldehyde-Lyase (Glutathione-Forming) | 2,2-Dichloroacetaldehyde + GSH <-> S-(2,2-Dichloro-1-hydroxy)ethyl glutathione | cytosol | 2.5.1.18 | ccup:BKK81_23820 | -
4,5-Dihydro-4-Hydroxy-5-S-Glutathionyl-Benzo[A]Pyrene Glutathione-Lyase (Epoxide-Forming) | Benzo[a]pyrene-4,5-oxide + GSH <-> 4,5-Dihydro-4-hydroxy-5-S-glutathionyl-benzo[a]pyrene | cytosol | 2.5.1.18 | ccup:BKK81_23820 | -
2-Bromoacetaldehyde:Glutathione S-(Formylmethyl)Transferase | 2-Bromoacetaldehyde + GSH <-> HBr + S-(Formylmethyl)glutathione + H+ | cytosol | 2.5.1.18 | ccup:BKK81_23820 | -
1,2-Dibromoethane:Glutathione Ethylenetransferase | 1,2-Dibromoethane + GSH <-> Glutathione episulfonium ion + H+ + 2 HBr | cytosol | 2.5.1.18 | ccup:BKK81_23820 | -
(1R)-Glutathionyl-(2R)-Hydroxy-1,2-Dihydronaphthalene Glutathione-Lyase (Epoxide-Forming) | GSH + (1S,2R)-Naphthalene epoxide <-> (1R)-Glutathionyl-(2R)-hydroxy-1,2-dihydronaphthalene | cytosol | 2.5.1.18 | ccup:BKK81_23820 | -
3,4-Dihydro-3-Hydroxy-4-S-Glutathionyl Bromobenzene Glutathione-Lyase (Epoxide-Forming) | Bromobenzene-3,4-oxide + GSH <-> 3,4-Dihydro-3-hydroxy-4-S-glutathionyl bromobenzene | cytosol | 2.5.1.18 | ccup:BKK81_23820 | -
1-Nitro-5-Glutathionyl-6-Hydroxy-5,6-Dihydronaphthalene Glutathione-Lyase (Epoxide-Forming) | GSH + 1-Nitronaphthalene-5,6-oxide <-> 1-Nitro-5-glutathionyl-6-hydroxy-5,6-dihydronaphthalene | cytosol | 2.5.1.18 | ccup:BKK81_23820 | -
(1R)-Hydroxy-(2R)-Glutathionyl-1,2-Dihydronaphthalene Glutathione-Lyase (Epoxide-Forming) | (1R,2S)-Naphthalene epoxide + GSH <-> (1R)-Hydroxy-(2R)-glutathionyl-1,2-dihydronaphthalene | cytosol | 2.5.1.18 | ccup:BKK81_23820 | -
1-Nitro-7-Glutathionyl-8-Hydroxy-7,8-Dihydronaphthalene Glutathione-Lyase (Epoxide-Forming) | GSH + 1-Nitronaphthalene-7,8-oxide <-> 1-Nitro-7-glutathionyl-8-hydroxy-7,8-dihydronaphthalene | cytosol | 2.5.1.18 | ccup:BKK81_23820 | -

Genes: esi:Exig_1536, mtu:Rv1862, bts:Btus_1061, mtu:Rv1530, mmic:RN08_0185, mtu:Rv0162c, mtu:Rv0761c, ccup:BKK81_23820